AGORA2 Salmonella enterica subsp enterica serovar Newport str CVM 21538: Inositol phosphate metabolism
Organism: Salmonella enterica subsp enterica serovar Newport str CVM 21538
11 reactions and 13 genes.

reaction | equation | compartment | EC | gene rule | PMID
D-2,3-Dikety 4-deoxy-epi-inisitol dehydratase | D-2,3-Diketo 4-deoxy-epi-inositol + H2O => 5-Deoxy glucuronic acid + H+ | cytosol | 3.7.1.22 | SEEN538_RS09160 or WP_001098927.1 | -
1-Phosphatidyl-1D-Myo-Inositol-3, 4-Bisphosphate 4-Phosphohydrolase | H2O + 1-phosphatidyl-1D-myo-inositol 3,4-bisphosphate(5-) => 1-phosphatidyl-1D-myo-inositol 3-phosphate(3-) + phosphate | cytosol | 3.1.3.66 | SEEN538_RS21210 | -
Phosphatidylinositol-3, 4, 5-Trisphosphate 3-Phosphatase | H2O + 1-phosphatidyl-1D-myo-inositol 3,4-bisphosphate(5-) => 1-phosphatidyl-1D-myo-inositol 4-phosphate(3-) + phosphate | cytosol | 3.1.3.67 | WP_000106854.1 | -
ATP:1-phosphatidyl-1D-myo-inositol-4-phosphate 5-phosphotransferase | ATP + 1-phosphatidyl-1D-myo-inositol 4-phosphate(3-) <=> ADP + H+ + phosphatidylinositol 4,5-bisphosphate | cytosol | - | WP_000983570.1 or WP_000818621.1 | -
Inositol-1, 3-Bisphosphate 3-Phosphatase | H2O + 1D-myo-Inositol 1,3-bisphosphate => 1D-myo-inositol 1-phosphate(2-) + phosphate | cytosol | 3.1.3.64 | WP_000106854.1 | -
Myo-Inositol 1-Phosphatase | H2O + 1D-myo-inositol 1-phosphate(2-) => myo-inositol + phosphate | cytosol | 3.1.3.25 | WP_000553474.1 or SEEN538_RS06410 | -
Inositol-1, 4, 5-Trisphosphate 3-Kinase | ATP + 1D-myo-inositol 1,4,5-trisphosphate(6-) => ADP + H+ + 1D-myo-inositol 1,3,4,5-tetrakisphosphate(8-) | cytosol | - | SEEN538_RS15220 or WP_000561677.1 | -
Inositol-3, 4-Bisphosphate 4-Phosphatase | H2O + 1D-myo-Inositol 3,4-bisphosphate => 1D-myo-inositol 3-phosphate(2-) + phosphate | cytosol | 3.1.3.66 | SEEN538_RS21210 | -
Myo-Inositol 3-Phosphatase | H2O + 1D-myo-inositol 3-phosphate(2-) => myo-inositol + phosphate | cytosol | 3.1.3.25 | WP_000553474.1 or SEEN538_RS06410 | -
Myo-Inositol 4-Phosphatase | H2O + 1D-myo-inositol 4-phosphate(2-) => myo-inositol + phosphate | cytosol | 3.1.3.25 | WP_000553474.1 or SEEN538_RS06410 | -
myo-Inositol-hexakisphosphate 6-phosphohydrolase | H2O + myo-inositol hexakisphosphate(12-) <=> myo-inositol 1,3,4,5,6-pentakisphosphate(10-) + phosphate | cytosol | - | WP_001132983.1 or SEEN538_RS20405 or SEEN538_RS20400 | -

Genes: SEEN538_RS09160, WP_001098927.1, SEEN538_RS21210, WP_000106854.1, SEEN538_RS15220, WP_000561677.1, WP_000553474.1, SEEN538_RS06410, WP_001132983.1, SEEN538_RS20405, SEEN538_RS20400, WP_000983570.1, WP_000818621.1